Path2Models BMID000000142186: Valine, leucine and isoleucine biosynthesis
Organism: Geobacillus sp. GHH01
24 reactions and 14 genes.
The model assigns no subsystems; reactions are grouped by the KEGG pathway of their KEGG reaction, so a group may be only a fragment of its pathway. Arrows are two-way because the pipeline did not curate directions.

1. R03898 (MNXR15483_i), EC 4.2.1.35
   H2O + citraconate(2-) <=> D-erythro-3-methylmalate(2-)  (intracellular)
   Genes: GHH_c27330 or GHH_c27340

2. (2R,3S)-3-methylmalate:NAD+ oxidoreductase (MNXR14719_i), EC 1.1.1.85, 1.1.1.n5
   NADH(2-) + CO(2) + 2-oxobutanoate <=> D-erythro-3-methylmalate(2-) + NAD(+)  (intracellular)
   Genes: GHH_c27350

3. L-leucine:NAD+ oxidoreductase (deaminating) (MNXR5732_i), EC 1.4.1.9
   H(+) + NADH(2-) + NH4(+) + 4-methyl-2-oxopentanoate <=> L-leucine zwitterion + H2O + NAD(+)  (intracellular)
   Genes: GHH_c24540 or GHH_c27400

4. L-Leucine:2-oxoglutarate aminotransferase (MNXR31792_i), EC 2.6.1.42, 2.6.1.6, 2.6.1.67
   4-methyl-2-oxopentanoate + L-glutamate <=> L-leucine zwitterion + 2-oxoglutarate  (intracellular)
   Genes: GHH_c27400 or GHH_c24540

5. L-Valine:2-oxoglutarate aminotransferase (MNXR32586_i), EC 2.6.1.42, 2.6.1.6
   3-methyl-2-oxobutanoate + L-glutamate <=> L-valine zwitterion + 2-oxoglutarate  (intracellular)
   Genes: GHH_c27400 or GHH_c24540

6. L-Isoleucine:2-oxoglutarate aminotransferase (MNXR31743_i), EC 2.6.1.42, 2.6.1.67
   2-oxoglutarate + L-isoleucine zwitterion <=> (S)-3-methyl-2-oxovalerate + L-glutamate  (intracellular)
   Genes: GHH_c27400 or GHH_c24540

7. (R)-2,3-Dihydroxy-3-methylpentanoate hydro-lyase (MNXR1536_i), EC 4.2.1.9
   H2O + (S)-3-methyl-2-oxovalerate <=> (2R,3R)-2,3-dihydroxy-3-methylpentanoate  (intracellular)
   Genes: GHH_c20890

8. (R)-2,3-Dihydroxy-3-methylpentanoate:NADP+ oxidoreductase (isomerizing) (MNXR15892_i), EC 1.1.1.86
   H(+) + (R)-3-hydroxy-3-methyl-2-oxopentanoate + NADPH <=> (2R,3R)-2,3-dihydroxy-3-methylpentanoate + NADP(+)  (intracellular)
   Genes: GHH_c27370

9. (R)-2,3-Dihydroxy-3-methylbutanoate:NADP+ oxidoreductase (isomerizing) (MNXR15675_i), EC 1.1.1.86
   H(+) + 3-hydroxy-3-methyl-2-oxobutanoate + NADPH <=> NADP(+) + 2,3-dihydroxy-3-methylbutanoate  (intracellular)
   Genes: GHH_c27370

10. 2,3-Dihydroxy-3-methylbutanoate hydro-lyase (MNXR1535_i), EC 4.2.1.9
   2,3-dihydroxy-3-methylbutanoate <=> H2O + 3-methyl-2-oxobutanoate  (intracellular)
   Genes: GHH_c20890

11. acetyl-CoA:3-methyl-2-oxobutanoate C-acetyltransferase (thioester-hydrolysing, carboxymethyl-forming) (MNXR3135_i), EC 2.3.3.13, 4.1.3.12
   H2O + acetyl-CoA(4-) + 3-methyl-2-oxobutanoate <=> H(+) + CoA + (2S)-2-isopropylmalate(2-)  (intracellular)
   Genes: GHH_c27360

12. 2-Isopropylmalate hydro-lyase (MNXR3134_i), EC 4.2.1.33
   (2S)-2-isopropylmalate(2-) <=> 2-isopropylmaleate(2-) + H2O  (intracellular)
   Genes: GHH_c27330 or GHH_c27340

13. 3-Isopropylmalate hydro-lyase (MNXR3133_i), EC 4.2.1.33
   (2R,3S)-3-isopropylmalate(2-) <=> 2-isopropylmaleate(2-) + H2O  (intracellular)
   Genes: GHH_c27330 or GHH_c27340

14. L-Valine:NAD+ oxidoreductase(deaminating) (MNXR14818_i), EC 1.4.1.23, 1.4.1.9
   H(+) + NADH(2-) + NH4(+) + 3-methyl-2-oxobutanoate <=> L-valine zwitterion + H2O + NAD(+)  (intracellular)
   Genes: GHH_c24540 or GHH_c27400

15. 3-Isopropylmalate:NAD+ oxidoreductase (MNXR3132_i), EC 1.1.1.85
   H(+) + NADH(2-) + (2S)-2-isopropyl-3-oxosuccinate(2-) <=> NAD(+) + (2R,3S)-3-isopropylmalate(2-)  (intracellular)
   Genes: GHH_c27350

16. L-Isoleucine:NAD+ oxidoreductase(deaminating) (MNXR14982_i), EC 1.4.1.9
   H2O + L-isoleucine zwitterion + NAD(+) <=> H(+) + NADH(2-) + NH4(+) + (S)-3-methyl-2-oxovalerate  (intracellular)
   Genes: GHH_c24540 or GHH_c27400

17. L-threonine ammonia-lyase (2-oxobutanoate-forming) (MNXR5058_i), EC 4.3.1.19
   NH4(+) + 2-oxobutanoate <=> L-threonine zwitterion  (intracellular)
   Genes: GHH_c16080 or GHH_c18160

18. L-Valine:pyruvate aminotransferase (MNXR5342_i), EC 2.6.1.66
   3-methyl-2-oxobutanoate + L-alanine zwitterion <=> L-valine zwitterion + pyruvate  (intracellular)
   Genes: GHH_c24540 or GHH_c27400

19. pyruvate:2-oxobutanoate acetaldehydetransferase (decarboxylating) (MNXR385_i), EC 2.2.1.6, 4.1.3.18
   H(+) + 2-oxobutanoate + pyruvate <=> (S)-2-hydroxy-2-ethyl-3-oxobutanoate + CO(2)  (intracellular)
   Genes: GHH_c03940 or GHH_c21070 or GHH_c27380 or GHH_c27390

20. (S)-2-Aceto-2-hydroxybutanoate:NADP+ oxidoreductase (isomerizing) (MNXR15893_i), EC 1.1.1.86, 5.4.99.3
   (S)-2-hydroxy-2-ethyl-3-oxobutanoate <=> (R)-3-hydroxy-3-methyl-2-oxopentanoate  (intracellular)
   Genes: GHH_c27370

21. pyruvate:pyruvate acetaldehydetransferase (decarboxylating) (MNXR392_i), EC 2.2.1.6, 4.1.3.18
   H(+) + 2 pyruvate <=> CO(2) + 2-acetyllactate  (intracellular)
   Genes: GHH_c03940 or GHH_c21070 or GHH_c27380 or GHH_c27390

22. 2-Acetolactate methylmutase (MNXR6714_i), EC 1.1.1.86, 5.4.99.3
   3-hydroxy-3-methyl-2-oxobutanoate <=> 2-acetyllactate  (intracellular)
   Genes: GHH_c27370

23. R01652 (MNXR3962_i), EC 1.1.1.85
   H(+) + (2S)-2-isopropyl-3-oxosuccinate(2-) <=> CO(2) + 4-methyl-2-oxopentanoate  (intracellular)
   Genes: GHH_c27350

24. (R)-2-Methylmalate hydro-lyase (MNXR7636_i), EC 4.2.1.35
   H2O + citraconate(2-) <=> D-citramalate(2-)  (intracellular)
   Genes: GHH_c27330 or GHH_c27340

Genes: GHH_c16080, GHH_c18160, GHH_c24540, GHH_c27400, GHH_c27330, GHH_c27340, GHH_c27350, GHH_c27370, GHH_c27360, GHH_c20890, GHH_c03940, GHH_c21070, GHH_c27380, GHH_c27390